AGORA2 Staphylococcus aureus M0364: Vitamin B6 metabolism
Organism: Staphylococcus aureus M0364
3 reactions and 4 genes.

reaction | equation | compartment | EC | gene rule | PMID
4-Hydroxy-L-threonine synthase | H2O + O-Phospho-4-hydroxy-L-threonine => 4-Hydroxy-L-threonine + phosphate | cytosol | 4.2.3.1 | SYU_RS10215 | -
Erythronate 4-phosphate (4per) dehydrogenase | 4-Phospho-D-erythronate + NAD+ <=> H+ + NADH + 2-Oxo-3-hydroxy-4-phosphobutanoate | cytosol | 1.1.1.290 | 1157026.3.1627_4.peg | -
Pyridoxine biosynthesis glutamine amidotransferase | Glyceraldehyde 3-phosphate + L-glutamine + D-ribulose 5-phosphate(2-) => L-glutamate + 3 H2O + H+ + phosphate + Pyridoxal 5-phosphate | cytosol | 2.4.2.- | SYU_RS06320 or SYU_RS06315 | -

Genes: SYU_RS10215, 1157026.3.1627_4.peg, SYU_RS06320, SYU_RS06315